Cardiolipin Biosynthesis CL(18:0/18:0/22:5(7Z,10Z,13Z,16Z,19Z)/18:1(11Z)) (SMP0028082, PW028959)

Organism: Homo sapiens
Category: Metabolic

Description
Cardiolipin (CL) is an important component of the inner mitochondrial membrane where it constitutes about 20% of the total lipid composition. It is essential for the optimal function of numerous enzymes that are involved in mitochondrial energy metabolism. (Wikipedia) Cardiolipin biosynthesis occurs mainly in the mitochondria, but there also exists an alternative synthesis route for CDP-diacylglycerol that takes place in the endoplasmic reticulum. This second route may supplement this pathway. All membrane-localized enzymes are coloured dark green in the image. First, dihydroxyacetone phosphate (or glycerone phosphate) from glycolysis is used by the cytosolic enzyme glycerol-3-phosphate dehydrogenase [NAD(+)] to synthesize sn-glycerol 3-phosphate. Second, the mitochondrial outer membrane enzyme glycerol-3-phosphate acyltransferase esterifies an acyl-group to the sn-1 position of sn-glycerol 3-phosphate to form 1-acyl-sn-glycerol 3-phosphate (lysophosphatidic acid or LPA). Third, the enzyme 1-acyl-sn-glycerol-3-phosphate acyltransferase converts LPA into phosphatidic acid (PA or 1,2-diacyl-sn-glycerol 3-phosphate) by esterifying an acyl-group to the sn-2 position of the glycerol backbone. PA is then transferred to the inner mitochondrial membrane to continue cardiolipin synthesis. Fourth, magnesium-dependent phosphatidate cytidylyltransferase catalyzes the conversion of PA into CDP-diacylglycerol. Fifth, CDP-diacylglycerol--glycerol-3-phosphate 3-phosphatidyltransferase synthesizes phosphatidylglycerophosphate (PGP). Sixth, phosphatidylglycerophosphatase and protein-tyrosine phosphatase dephosphorylates PGP to form phosphatidylglycerol (PG). Last, cardiolipin synthase catalyzes the synthesis of cardiolipin by transferring a phosphatidyl group from a second CDP-diacylglycerol to PG. It requires a divalent metal cation cofactor.

Steps
1. NADH + Dihydroxyacetone phosphate + Hydrogen Ion => NAD + Glycerol 3-phosphate; catalyst: Glycerol-3-phosphate dehydrogenase [NAD(+)], cytoplasmic (GPD1)
2. Stearoyl-CoA + Glycerol 3-phosphate => Coenzyme A + LPA(18:0/0:0); catalyst: Glycerol-3-phosphate acyltransferase 1, mitochondrial (GPAM)
3. Stearoyl-CoA + LPA(18:0/0:0) => Coenzyme A + PA(18:0/18:0); catalyst: 1-acyl-sn-glycerol-3-phosphate acyltransferase epsilon (AGPAT5)
4. Cytidine triphosphate + PA(18:0/18:0) => Pyrophosphate + CDP-DG(18:0/18:0); catalyst: Phosphatidate cytidylyltransferase 2 (CDS2); EC 2.7.7.41
5. CDP-DG(18:0/18:0) + Glycerol 3-phosphate => Cytidine monophosphate + PGP(18:0/18:0); catalyst: CDP-diacylglycerol--glycerol-3-phosphate 3-phosphatidyltransferase, mitochondrial (PGS1); EC 2.7.8.5
6. Water + PGP(18:0/18:0) => PG(18:0/18:0) + Phosphate; catalyst: Phosphatidylglycerophosphatase and protein-tyrosine phosphatase 1 (PTPMT1)
7. CDP-DG(22:5(7Z,10Z,13Z,16Z,19Z)/18:1(11Z)) + PG(18:0/18:0) => Cytidine monophosphate + CL(18:0/18:0/22:5(7Z,10Z,13Z,16Z,19Z)/18:1(11Z)); catalyst: Cardiolipin synthase (CRLS1)

Linked pathways
Glycolysis via Dihydroxyacetone phosphate

Proteins
Phosphatidate cytidylyltransferase 2 (CDS2, O95674); Cardiolipin synthase (CRLS1, Q9UJA2); CDP-diacylglycerol--glycerol-3-phosphate 3-phosphatidyltransferase, mitochondrial (PGS1, Q32NB8); Glycerol-3-phosphate acyltransferase 1, mitochondrial (GPAM, Q9HCL2); Glycerol-3-phosphate dehydrogenase [NAD(+)], cytoplasmic (GPD1, P21695); Phosphatidylglycerophosphatase and protein-tyrosine phosphatase 1 (PTPMT1, Q8WUK0); 1-acyl-sn-glycerol-3-phosphate acyltransferase epsilon (AGPAT5, Q9NUQ2)

Metabolites
CDP-DG(18:0/18:0); CDP-DG(22:5(7Z,10Z,13Z,16Z,19Z)/18:1(11Z)); CL(18:0/18:0/22:5(7Z,10Z,13Z,16Z,19Z)/18:1(11Z)); Coenzyme A; Cytidine monophosphate; Cytidine triphosphate; Dihydroxyacetone phosphate; Glycerol 3-phosphate; Hydrogen Ion; LPA(18:0/0:0); NAD; NADH; PA(18:0/18:0); PG(18:0/18:0); PGP(18:0/18:0); Phosphate; Pyrophosphate; Stearoyl-CoA; Water

References
PMID 16678169, PMID 21173190, PMID 22409430, PMID 18238778, PMID 16460752, PMID 24549054, PMID 7772607, PMID 14702039, PMID 17974005